One subsystem of AGORA2 Salmonella enterica subsp enterica serovar Agona str 31 H 09, a genome-scale metabolic model of Salmonella enterica subsp enterica serovar Agona str 31 H 09, version 2.01: 23 reactions and 39 genes.

1. aconitase (half-reaction A, Citrate hydro-lyase), EC 4.2.1.3
   Citrate <=> cis-Aconitate + H2O  (cytosol)
   Genes: SA31_RS11865 or ((SA31_RS17810 or WP_000099463.1) and SA31_RS17810)
   MetaNetX MNXR443

2. aconitase (half-reaction B, Isocitrate hydro-lyase), EC 4.2.1.3
   cis-Aconitate + H2O <=> Isocitrate  (cytosol)
   Genes: SA31_RS11865 or (SA31_RS17810 and (WP_000099463.1 or SA31_RS17810))
   MetaNetX MNXR30609

3. isocitrate dehydrogenase NAD irreversible
   Isocitrate + NAD+ => 2-Oxoglutarate + CO2 + NADH  (cytosol)

4. 2-oxoglutarate dehydrogenase, EC 1.2.4.2
   2-Oxoglutarate + H+ + Thiamine diphosphate => 3-Carboxy-1-hydroxypropyl-ThPP + CO2  (cytosol)
   Genes: 1265682.3.1145_13.peg or 1265682.3.2761_12.peg or 1265682.3.2762_11.peg
   MetaNetX MNXR70375

5. 3-Carboxy-1-hydroxypropyl-ThPP:lipoamide, EC 1.2.4.2
   3-Carboxy-1-hydroxypropyl-ThPP + lipoamide <=> S-Succinyldihydrolipoamide + Thiamine diphosphate  (cytosol)
   Genes: 1265682.3.1145_13.peg or 1265682.3.2761_12.peg or 1265682.3.2762_11.peg
   MetaNetX MNXR79613

6. Isocitrate Dehydrogenase (NADP), EC 1.1.1.42
   Isocitrate + NADP+ => 2-Oxoglutarate + CO2 + NADPH  (cytosol)
   Genes: 1265682.3.3026_7.peg

7. Isocitrate lyase, EC 4.1.3.1
   Isocitrate => glyoxylate + Succinate  (cytosol)
   Genes: 1265682.3.3603_41.peg
   MetaNetX MNXR31733

8. succinate dehydrogenase
   FAD + Succinate => FADH2 + Fumarate  (cytosol)

9. fumarate reductase, EC 1.3.99.1
   Fumarate + Menaquinol 8 => Menaquinone 8 + Succinate  (cytosol)
   Genes: 1265682.3.1326_22.peg or 1265682.3.1328_24.peg or 1265682.3.1329_26.peg
   MetaNetX MNXR26704

10. succinate dehydrogenase (irreversible) (menaquinone8)
   Menaquinone 8 + Succinate => Fumarate + Menaquinol 8  (cytosol)
   Genes: 1265682.3.2765_33.peg or 1265682.3.2766_29.peg

11. fumarate reductase, EC 1.3.99.1
   2-Demethylmenaquinol 8 + Fumarate => 2-Demethylmenaquinone 8 + Succinate  (cytosol)
   Genes: 1265682.3.1326_22.peg or 1265682.3.1328_24.peg or 1265682.3.1329_26.peg
   MetaNetX MNXR69006

12. succinate dehydrogenase (irreversible), EC 1.3.5.2
   Ubiquinone-8 + Succinate => Fumarate + Ubiquinol-8  (cytosol)
   Genes: 1265682.3.2765_33.peg or 1265682.3.2766_29.peg
   MetaNetX MNXR69008

13. fumarate reductase, EC 1.3.99.1
   Fumarate + Ubiquinol-8 => Ubiquinone-8 + Succinate  (cytosol)

14. succinyl-CoA synthetase (ADP-forming), EC 6.2.1.5
   ATP + CoA + Succinate <=> ADP + phosphate + Succinyl-CoA  (cytosol)
   Genes: 1265682.3.2759_20.peg or 1265682.3.2760_21.peg
   MetaNetX MNXR4958

15. succinyl-CoA:enzyme N6-(dihydrolipoyl)lysine S-succinyltransferase, irreversible
   dihydrolipoamide + Succinyl-CoA => S-Succinyldihydrolipoamide + CoA  (cytosol)
   Genes: 1265682.3.1145_13.peg or 1265682.3.2761_12.peg or 1265682.3.2762_11.peg

16. Fumarase, EC 4.2.1.2
   Fumarate + H2O <=> L-malate  (cytosol)
   Genes: 1265682.3.1181_36.peg or 1265682.3.1182_34.peg or 1265682.3.1343_36.peg or 1265682.3.1843_35.peg
   Rhea 12463; KEGG R01082; MetaNetX MNXR99705

17. Malate Dehydrogenase, EC 1.1.1.299, 1.1.1.37
   L-malate + NAD+ <=> H+ + NADH + Oxaloacetate  (cytosol)
   Genes: 1265682.3.2737_38.peg
   Rhea 21435; KEGG R00342; MetaNetX MNXR101439

18. ITP oxaloacetate carboxy lyase adding ITP phosphoenolpyruvate forming, irreversible
   ITP(3-) + Oxaloacetate => CO2 + IDP(3-) + Phosphoenolpyruvate  (cytosol)
   Genes: WP_006494236.1 or SA31_RS13740

19. Oxaloacetate synthase, reversible, EC 2.3.3.1, 2.3.3.3, 4.1.3.7
   Citrate + CoA + H+ <=> Acetyl-CoA + H2O + Oxaloacetate  (cytosol)
   Genes: 1265682.3.2767.peg
   MetaNetX MNXR1298

20. phosphoenolpyruvate carboxykinase, EC 4.1.1.49
   ATP + Oxaloacetate => ADP + CO2 + Phosphoenolpyruvate  (cytosol)
   Genes: SA31_RS14845

21. malic enzyme (NAD), EC 1.1.1.38
   L-malate + NAD+ => CO2 + NADH + Pyruvate  (cytosol)
   Genes: SA31_RS18550 or WP_000450515.1
   MetaNetX MNXR3470

22. Citrate Lyase, EC 4.1.3.6
   Citrate => Acetate + Oxaloacetate  (cytosol)
   Genes: (SA31_RS09975 or SA31_RS11375) or (SA31_RS09980 or SA31_RS11380) or (SA31_RS09970 or SA31_RS11370)
   Rhea 10763; KEGG R00362; MetaNetX MNXR96731

23. succinate dehyrdogenase, EC 1.3.99.1
   FADH2 + Ubiquinone-8 <=> FAD + Ubiquinol-8  (cytosol)
   Genes: ((SA31_RS19200 or WP_000775561.1 or SA31_RS12675) and (SA31_RS19195 or SA31_RS12680)) or SA31_RS19210 or SA31_RS19205
   MetaNetX MNXR84240

Genes: 1265682.3.1145_13.peg, 1265682.3.2761_12.peg, 1265682.3.2762_11.peg, SA31_RS11865, SA31_RS17810, WP_000099463.1, SA31_RS09975, SA31_RS11375, SA31_RS09980, SA31_RS11380, SA31_RS09970, SA31_RS11370, 1265682.3.1326_22.peg, 1265682.3.1328_24.peg, 1265682.3.1329_26.peg, 1265682.3.1181_36.peg, 1265682.3.1182_34.peg, 1265682.3.1343_36.peg, 1265682.3.1843_35.peg, 1265682.3.3026_7.peg, 1265682.3.3603_41.peg, 1265682.3.2737_38.peg, SA31_RS18550, WP_000450515.1, WP_006494236.1, SA31_RS13740, 1265682.3.2767.peg, SA31_RS14845, SA31_RS19200, WP_000775561.1, SA31_RS12675, SA31_RS19195, SA31_RS12680, SA31_RS19210, SA31_RS19205, 1265682.3.2765_33.peg, 1265682.3.2766_29.peg, 1265682.3.2759_20.peg, 1265682.3.2760_21.peg

Subsystem: Citric acid cycle